# Microbial metabolism in diverse environments - Borreliella burgdorferi JD1
KEGG pathway bbj01120
Organism: Borreliella burgdorferi JD1 (Prokaryotes > Bacteria > Spirochaetota > Borreliella)
Projected from a reference pathway through KEGG orthologs, so not all of it need apply to this organism.
Only part of this genome's gene assignments is listed here.
Class: Pathway map

[Pentose phosphate pathway, oxidative phase, glucose-6P => ribulose-5P (module M00006, complete in this genome)]
(1) beta-D-Glucose 6-phosphate <=> D-Glucono-1,5-lactone 6-phosphate. beta-D-Glucose 6-phosphate + NADP+ <=> D-Glucono-1,5-lactone 6-phosphate + NADPH + H+ (R02736, EC 1.1.1.363, 1.1.1.49). Catalysed by glucose-6-phosphate 1-dehydrogenase: zwf (BbuJD1_0636). Alternatively: beta-D-Glucose 6-phosphate + NAD+ <=> D-Glucono-1,5-lactone 6-phosphate + NADH + H+ (R10907, EC 1.1.1.363). Catalysed by glucose-6-phosphate 1-dehydrogenase: zwf.
(2) D-Glucono-1,5-lactone 6-phosphate <=> 6-Phospho-D-gluconate. D-Glucono-1,5-lactone 6-phosphate + H2O <=> 6-Phospho-D-gluconate (R02035, EC 3.1.1.31). Catalysed by 6-phosphogluconolactonase: BbuJD1_0222.
(3) 6-Phospho-D-gluconate <=> D-Ribulose 5-phosphate. 6-Phospho-D-gluconate + NADP+ <=> D-Ribulose 5-phosphate + CO2 + NADPH + H+ (R01528, EC 1.1.1.44). Catalysed by 6-phosphogluconate dehydrogenase: gnd (BbuJD1_0561). Alternatively: 6-Phospho-D-gluconate + NAD+ <=> D-Ribulose 5-phosphate + CO2 + NADH + H+ (R10221, EC 1.1.1.343). Catalysed by 6-phosphogluconate dehydrogenase: gnd.

[Phosphate acetyltransferase-acetate kinase pathway, acetyl-CoA => acetate (module M00579, complete in this genome)]
(1) Acetyl-CoA <=> Acetyl phosphate. Acetyl-CoA + Orthophosphate <=> CoA + Acetyl phosphate (R00230, EC 2.3.1.8). Catalysed by phosphate acetyltransferase: pta (BbuJD1_0589).
(2) Acetyl phosphate <=> Acetate. ATP + Acetate <=> ADP + Acetyl phosphate (R00315, EC 2.7.2.1). Catalysed by acetate kinase: ackA (BbuJD1_0622).

[Pentose phosphate pathway (Pentose phosphate cycle) (module M00004, partly present)]
(1) beta-D-Glucose 6-phosphate <=> D-Glucono-1,5-lactone 6-phosphate. Reaction R02736 (zwf), as in step 1 of module M00006. Alternatively: Reaction R10907 (zwf), as in step 1 of module M00006.
(2) D-Glucono-1,5-lactone 6-phosphate <=> 6-Phospho-D-gluconate. Reaction R02035 (BbuJD1_0222), as in step 2 of module M00006.
(3) 6-Phospho-D-gluconate <=> D-Ribulose 5-phosphate. Reaction R01528 (gnd), as in step 3 of module M00006. Alternatively: Reaction R10221 (gnd), as in step 3 of module M00006.
(4) D-Ribulose 5-phosphate <=> D-Xylulose 5-phosphate. Reaction R01529.
(5) From the product of step 3: D-Ribulose 5-phosphate <=> D-Ribose 5-phosphate. D-Ribose 5-phosphate <=> D-Ribulose 5-phosphate (R01056, EC 5.3.1.6). Catalysed by ribose 5-phosphate isomerase A: rpiA (BbuJD1_0657).
(6) D-Ribose 5-phosphate + D-Xylulose 5-phosphate <=> Sedoheptulose 7-phosphate + D-Glyceraldehyde 3-phosphate. Reaction R01641.
(7) Sedoheptulose 7-phosphate + D-Glyceraldehyde 3-phosphate <=> D-Erythrose 4-phosphate + D-Fructose 6-phosphate. Reaction R08575.
(8) D-Erythrose 4-phosphate + D-Xylulose 5-phosphate <=> D-Fructose 6-phosphate + D-Glyceraldehyde 3-phosphate. Reaction R01067.
(9) D-Fructose 6-phosphate <=> alpha-D-Glucose 6-phosphate. alpha-D-Glucose 6-phosphate <=> D-Fructose 6-phosphate (R13199, EC 5.3.1.9). Catalysed by glucose-6-phosphate isomerase: pgi (BbuJD1_0730).
(10) alpha-D-Glucose 6-phosphate <=> beta-D-Glucose 6-phosphate (R02739, EC 5.3.1.9). Catalysed by glucose-6-phosphate isomerase: pgi.

[Formaldehyde assimilation, ribulose monophosphate pathway (module M00345, partly present)]
(1) D-Ribulose 5-phosphate + Formaldehyde <=> D-arabino-Hex-3-ulose 6-phosphate. Reaction R05338.
(2) D-arabino-Hex-3-ulose 6-phosphate <=> D-Fructose 6-phosphate. Reaction R05339.
(3) D-Fructose 6-phosphate <=> D-Fructose 1,6-bisphosphate. ATP + D-Fructose 6-phosphate <=> ADP + D-Fructose 1,6-bisphosphate (R00756, EC 2.7.1.11). Catalysed by 6-phosphofructokinase 1: BbuJD1_0727.
(4) D-Fructose 1,6-bisphosphate <=> D-Glyceraldehyde 3-phosphate. D-Fructose 1,6-bisphosphate <=> Glycerone phosphate + D-Glyceraldehyde 3-phosphate (R01068, EC 4.1.2.13). Catalysed by fructose-bisphosphate aldolase, class II: fbaA (BbuJD1_0445).

[Further reactions]
* 3-Phospho-D-glycerate <=> 3-Phospho-D-glyceroyl phosphate. ATP + 3-Phospho-D-glycerate <=> ADP + 3-Phospho-D-glyceroyl phosphate (R01512, EC 2.7.2.3). Catalysed by phosphoglycerate kinase: pgk (BbuJD1_0056).
* 3-Phospho-D-glyceroyl phosphate <=> D-Glyceraldehyde 3-phosphate. D-Glyceraldehyde 3-phosphate + Orthophosphate + NAD+ <=> 3-Phospho-D-glyceroyl phosphate + NADH + H+ (R01061, EC 1.2.1.12). Catalysed by glyceraldehyde 3-phosphate dehydrogenase (phosphorylating): gap (BbuJD1_0057).
* D-Glyceraldehyde 3-phosphate <=> Glycerone phosphate (R01015, EC 5.3.1.1). Catalysed by triosephosphate isomerase (TIM): tpiA (BbuJD1_0055).
* D-Erythrose 4-phosphate + Glycerone phosphate <=> Sedoheptulose 1,7-bisphosphate. Sedoheptulose 1,7-bisphosphate <=> Glycerone phosphate + D-Erythrose 4-phosphate (R01829, EC 4.1.2.13). Catalysed by fructose-bisphosphate aldolase, class II: fbaA.
* Glycine <=> L-Serine. 5,10-Methylenetetrahydrofolate + Glycine + H2O <=> Tetrahydrofolate + L-Serine (R00945, EC 2.1.2.1). Catalysed by glycine hydroxymethyltransferase: glyA (BbuJD1_0601).
* 2-Phospho-D-glycerate <=> Phosphoenolpyruvate. 2-Phospho-D-glycerate <=> Phosphoenolpyruvate + H2O (R00658, EC 4.2.1.11). Catalysed by enolase 1/2/3: eno (BbuJD1_0337).
* Pyruvate <=> Phosphoenolpyruvate. ATP + Pyruvate <=> ADP + Phosphoenolpyruvate (R00200, EC 2.7.1.40). Catalysed by pyruvate kinase: pyk (BbuJD1_0348).
* L-Glutamate <=> L-Glutamyl-tRNA(Glu). tRNA(Glu) + L-Glutamate + ATP <=> L-Glutamyl-tRNA(Glu) + Diphosphate + AMP (R05578, EC 6.1.1.17). Catalysed by glutamyl-tRNA synthetase: gltX (BbuJD1_0372).
* Glycerone phosphate <=> Methylglyoxal. Glycerone phosphate <=> Methylglyoxal + Orthophosphate (R01016, EC 4.2.3.3). Catalysed by methylglyoxal synthase: mgsA (BbuJD1_0364).
* D-Fructose 6-phosphate <=> D-Fructose 1,6-bisphosphate. Diphosphate + D-Fructose 6-phosphate <=> Orthophosphate + D-Fructose 1,6-bisphosphate (R00764, EC 2.7.1.90). Catalysed by diphosphate-dependent phosphofructokinase: BbuJD1_0020.
* L-Serine <=> 5,10-Methylenetetrahydromethanopterin. L-Serine + 5,6,7,8-Tetrahydromethanopterin <=> 5,10-Methylenetetrahydromethanopterin + Glycine + H2O (R09099, EC 2.1.2.1). Catalysed by glycine hydroxymethyltransferase: glyA.
* 2-Phospho-D-glycerate <=> 3-Phospho-D-glycerate (R01518, EC 5.4.2.11). Catalysed by 2,3-bisphosphoglycerate-dependent phosphoglycerate mutase: BbuJD1_0658.
* alpha-D-Glucose 6-phosphate <=> beta-D-Fructose 6-phosphate (R02740, EC 5.3.1.9). Catalysed by glucose-6-phosphate isomerase: pgi.
* Hydrogen sulfide <=> Sulfur. Hydrogen sulfide + NAD+ <=> Sulfur + NADH + H+ (R10419, EC 1.8.1.18). Catalysed by CoA-dependent NAD(P)H sulfur oxidoreductase: cdr (BbuJD1_0728).
* Hydrogen sulfide <=> Sulfur. Hydrogen sulfide + NADP+ <=> Sulfur + NADPH + H+ (R10438, EC 1.8.1.18). Catalysed by CoA-dependent NAD(P)H sulfur oxidoreductase: cdr.
* D-Fructose 1-phosphate <=> Glycerone phosphate. D-Fructose 1-phosphate <=> Glycerone phosphate + D-Glyceraldehyde (R02568, EC 4.1.2.13). Catalysed by fructose-bisphosphate aldolase, class II: fbaA.
* Benzoyl phosphate <=> Benzoate. Benzoyl phosphate + H2O <=> Benzoate + Orthophosphate (R01421, EC 3.6.1.7). Catalysed by acylphosphatase: BbuJD1_B01.
* (S)-Lactate <=> Pyruvate. (S)-Lactate + NAD+ <=> Pyruvate + NADH + H+ (R00703, EC 1.1.1.27). Catalysed by L-lactate dehydrogenase: BbuJD1_0087.
* D-Fructose <=> D-Fructose 1-phosphate. Protein N(pi)-phospho-L-histidine + D-Fructose <=> Protein histidine + D-Fructose 1-phosphate (R03232, EC 2.7.1.202). Catalysed by fructose PTS system EIIBC or EIIC component: BbuJD1_0408.

[Modules complete in this genome]
* Pentose phosphate pathway, oxidative phase, glucose-6P => ribulose-5P (M00006)
* Phosphate acetyltransferase-acetate kinase pathway, acetyl-CoA => acetate (M00579)
* Sulfur reduction, sulfur => sulfide (M00986)
